One subsystem of Model Exported from COBRA Toolbox (emilpaulitz/PCM), a genome-scale metabolic model of an organism or community that the file does not name: 5926 reactions and 125 genes (part 118 of 223).

reaction | equation | compartment | EC | gene rule | PMID
photosystem II | 2 H2O, water [chloroplast] + 4 H+, proton [chloroplast] + 4 Photon [chloroplast] + 2 Plastoquinone-9 [chloroplast] + 0.00847227 prot_G00024 [chloroplast] + 0.00585607 prot_G00137 [chloroplast] + 0.00852701 prot_G00232 [chloroplast] + 0.0043989 prot_G00284 [chloroplast] + 0.00411388 prot_G00503 [chloroplast] + 0.00354605 prot_G00579 [chloroplast] + 0.0105973 prot_G00800 [chloroplast] + 0.00334461 prot_G00816 [chloroplast] + 0.00721216 prot_G01079 [chloroplast] + 0.0266649 prot_G01619 [chloroplast] + 0.0033811 prot_G01664 [chloroplast] + 0.0118793 prot_G01706 [chloroplast] + 0.0170967 prot_G01717 [chloroplast] + 0.0144323 prot_P56761 [chloroplast] + 0.00342562 prot_P56779 [chloroplast] + 0.00150243 prot_P56781 [chloroplast] + 0.0025454 prot_P56782 [chloroplast] + 0.00239724 prot_P56790 [chloroplast] + 0.00163125 prot_P60129 [chloroplast] + 0.00139477 prot_P61839 [chloroplast] + 0.00161446 prot_P62095 [chloroplast] + 0.00152104 prot_P62100 [chloroplast] + 0.00138054 prot_P62109 [chloroplast] + 0.00172321 prot_P62113 [chloroplast] => O2, oxygen [chloroplast] + 4 H+, proton [thylakoidLumen] + 2 Plastoquinol-9 [chloroplast] | several | 1.10.3.9 | ATTanz_1_CG10190 and ATTanz_1_CG10500 and ATTanz_1_CG11150 and ATTanz_1_CG11260 and ATTanz_1_1G15490 and ATTanz_1_1G42390 and ATTanz_1_1G59910 and ATTanz_1_1G70640 and ATTanz_1_2G14190 and ATTanz_1_2G29960 and ATTanz_1_3G30260 and ATTanz_1_3G46540 and ATTanz_1_4G28350 and AtCg00070 and AtCg00080 and AtCg00220 and AtCg00270 and AtCg00300 and AtCg00550 and AtCg00560 and AtCg00570 and AtCg00580 and AtCg00690 and AtCg00700 | -
photosystem II | 2 H2O, water [chloroplast] + 4 H+, proton [chloroplast] + 4 Photon [chloroplast] + 2 Plastoquinone-9 [chloroplast] + 0.00847227 prot_G00024 [chloroplast] + 0.00585607 prot_G00137 [chloroplast] + 0.00852701 prot_G00232 [chloroplast] + 0.0043989 prot_G00284 [chloroplast] + 0.00411388 prot_G00503 [chloroplast] + 0.00354605 prot_G00579 [chloroplast] + 0.0105973 prot_G00800 [chloroplast] + 0.00334461 prot_G00816 [chloroplast] + 0.00721216 prot_G01079 [chloroplast] + 0.0118793 prot_G01575 [chloroplast] + 0.0266649 prot_G01619 [chloroplast] + 0.0033811 prot_G01636 [chloroplast] + 0.0170967 prot_G01731 [chloroplast] + 0.0144323 prot_P56761 [chloroplast] + 0.00342562 prot_P56779 [chloroplast] + 0.00150243 prot_P56781 [chloroplast] + 0.0025454 prot_P56782 [chloroplast] + 0.00239724 prot_P56790 [chloroplast] + 0.00163125 prot_P60129 [chloroplast] + 0.00139477 prot_P61839 [chloroplast] + 0.00161446 prot_P62095 [chloroplast] + 0.00152104 prot_P62100 [chloroplast] + 0.00138054 prot_P62109 [chloroplast] + 0.00172321 prot_P62113 [chloroplast] => O2, oxygen [chloroplast] + 4 H+, proton [thylakoidLumen] + 2 Plastoquinol-9 [chloroplast] | several | 1.10.3.9 | ATTanz_1_CG10110 and ATTanz_1_CG10500 and ATTanz_1_CG11040 and ATTanz_1_CG11450 and ATTanz_1_1G15490 and ATTanz_1_1G42390 and ATTanz_1_1G59910 and ATTanz_1_1G70640 and ATTanz_1_2G14190 and ATTanz_1_2G29960 and ATTanz_1_3G30260 and ATTanz_1_3G46540 and ATTanz_1_4G28350 and AtCg00070 and AtCg00080 and AtCg00220 and AtCg00270 and AtCg00300 and AtCg00550 and AtCg00560 and AtCg00570 and AtCg00580 and AtCg00690 and AtCg00700 | -
photosystem II | 2 H2O, water [chloroplast] + 4 H+, proton [chloroplast] + 4 Photon [chloroplast] + 2 Plastoquinone-9 [chloroplast] + 0.00847227 prot_G00024 [chloroplast] + 0.00585607 prot_G00137 [chloroplast] + 0.00852701 prot_G00232 [chloroplast] + 0.0043989 prot_G00284 [chloroplast] + 0.00411388 prot_G00503 [chloroplast] + 0.00354605 prot_G00579 [chloroplast] + 0.00334461 prot_G00816 [chloroplast] + 0.00721216 prot_G01079 [chloroplast] + 0.0106338 prot_G01365 [chloroplast] + 0.0106965 prot_G01588 [chloroplast] + 0.0033811 prot_G01664 [chloroplast] + 0.0266649 prot_G01698 [chloroplast] + 0.0167511 prot_G01767 [chloroplast] + 0.0144323 prot_P56761 [chloroplast] + 0.00342562 prot_P56779 [chloroplast] + 0.00150243 prot_P56781 [chloroplast] + 0.0025454 prot_P56782 [chloroplast] + 0.00239724 prot_P56790 [chloroplast] + 0.00163125 prot_P60129 [chloroplast] + 0.00139477 prot_P61839 [chloroplast] + 0.00161446 prot_P62095 [chloroplast] + 0.00152104 prot_P62100 [chloroplast] + 0.00138054 prot_P62109 [chloroplast] + 0.00172321 prot_P62113 [chloroplast] => O2, oxygen [chloroplast] + 4 H+, proton [thylakoidLumen] + 2 Plastoquinol-9 [chloroplast] | several | 1.10.3.9 | ATTanz_1_CG10360 and ATTanz_1_CG10540 and ATTanz_1_CG11260 and ATTanz_1_CG11350 and ATTanz_1_1G15490 and ATTanz_1_1G42390 and ATTanz_1_1G59910 and ATTanz_1_1G70640 and ATTanz_1_2G14190 and ATTanz_1_2G29960 and ATTanz_1_3G30260 and ATTanz_1_4G28350 and ATTanz_1_5G66040 and AtCg00070 and AtCg00080 and AtCg00220 and AtCg00270 and AtCg00300 and AtCg00550 and AtCg00560 and AtCg00570 and AtCg00580 and AtCg00690 and AtCg00700 | -
photosystem II | 2 H2O, water [chloroplast] + 4 H+, proton [chloroplast] + 4 Photon [chloroplast] + 2 Plastoquinone-9 [chloroplast] + 0.00847227 prot_G00024 [chloroplast] + 0.00585607 prot_G00137 [chloroplast] + 0.00852701 prot_G00232 [chloroplast] + 0.0043989 prot_G00284 [chloroplast] + 0.00411388 prot_G00503 [chloroplast] + 0.00354605 prot_G00579 [chloroplast] + 0.0105973 prot_G00800 [chloroplast] + 0.00334461 prot_G00816 [chloroplast] + 0.00721216 prot_G01079 [chloroplast] + 0.0118793 prot_G01575 [chloroplast] + 0.0170967 prot_G01601 [chloroplast] + 0.0266649 prot_G01619 [chloroplast] + 0.0033811 prot_G01722 [chloroplast] + 0.0144323 prot_P56761 [chloroplast] + 0.00342562 prot_P56779 [chloroplast] + 0.00150243 prot_P56781 [chloroplast] + 0.0025454 prot_P56782 [chloroplast] + 0.00239724 prot_P56790 [chloroplast] + 0.00163125 prot_P60129 [chloroplast] + 0.00139477 prot_P61839 [chloroplast] + 0.00161446 prot_P62095 [chloroplast] + 0.00152104 prot_P62100 [chloroplast] + 0.00138054 prot_P62109 [chloroplast] + 0.00172321 prot_P62113 [chloroplast] => O2, oxygen [chloroplast] + 4 H+, proton [thylakoidLumen] + 2 Plastoquinol-9 [chloroplast] | several | 1.10.3.9 | ATTanz_1_CG10110 and ATTanz_1_CG10500 and ATTanz_1_CG11030 and ATTanz_1_CG11460 and ATTanz_1_1G15490 and ATTanz_1_1G42390 and ATTanz_1_1G59910 and ATTanz_1_1G70640 and ATTanz_1_2G14190 and ATTanz_1_2G29960 and ATTanz_1_3G30260 and ATTanz_1_3G46540 and ATTanz_1_4G28350 and AtCg00070 and AtCg00080 and AtCg00220 and AtCg00270 and AtCg00300 and AtCg00550 and AtCg00560 and AtCg00570 and AtCg00580 and AtCg00690 and AtCg00700 | -
photosystem II | 2 H2O, water [chloroplast] + 4 H+, proton [chloroplast] + 4 Photon [chloroplast] + 2 Plastoquinone-9 [chloroplast] + 0.00847227 prot_G00024 [chloroplast] + 0.00585607 prot_G00137 [chloroplast] + 0.00852701 prot_G00232 [chloroplast] + 0.0043989 prot_G00284 [chloroplast] + 0.00411388 prot_G00503 [chloroplast] + 0.00354605 prot_G00579 [chloroplast] + 0.0105973 prot_G00800 [chloroplast] + 0.00334461 prot_G00816 [chloroplast] + 0.00721216 prot_G01079 [chloroplast] + 0.0106965 prot_G01588 [chloroplast] + 0.0033811 prot_G01636 [chloroplast] + 0.0266649 prot_G01698 [chloroplast] + 0.0170967 prot_G01717 [chloroplast] + 0.0144323 prot_P56761 [chloroplast] + 0.00342562 prot_P56779 [chloroplast] + 0.00150243 prot_P56781 [chloroplast] + 0.0025454 prot_P56782 [chloroplast] + 0.00239724 prot_P56790 [chloroplast] + 0.00163125 prot_P60129 [chloroplast] + 0.00139477 prot_P61839 [chloroplast] + 0.00161446 prot_P62095 [chloroplast] + 0.00152104 prot_P62100 [chloroplast] + 0.00138054 prot_P62109 [chloroplast] + 0.00172321 prot_P62113 [chloroplast] => O2, oxygen [chloroplast] + 4 H+, proton [thylakoidLumen] + 2 Plastoquinol-9 [chloroplast] | several | 1.10.3.9 | ATTanz_1_CG10360 and ATTanz_1_CG10540 and ATTanz_1_CG11040 and ATTanz_1_CG11150 and ATTanz_1_1G15490 and ATTanz_1_1G42390 and ATTanz_1_1G59910 and ATTanz_1_1G70640 and ATTanz_1_2G14190 and ATTanz_1_2G29960 and ATTanz_1_3G30260 and ATTanz_1_3G46540 and ATTanz_1_4G28350 and AtCg00070 and AtCg00080 and AtCg00220 and AtCg00270 and AtCg00300 and AtCg00550 and AtCg00560 and AtCg00570 and AtCg00580 and AtCg00690 and AtCg00700 | -
photosystem II | 2 H2O, water [chloroplast] + 4 H+, proton [chloroplast] + 4 Photon [chloroplast] + 2 Plastoquinone-9 [chloroplast] + 0.00847227 prot_G00024 [chloroplast] + 0.00585607 prot_G00137 [chloroplast] + 0.00852701 prot_G00232 [chloroplast] + 0.0043989 prot_G00284 [chloroplast] + 0.00411388 prot_G00503 [chloroplast] + 0.00354605 prot_G00579 [chloroplast] + 0.0105973 prot_G00800 [chloroplast] + 0.00334461 prot_G00816 [chloroplast] + 0.00721216 prot_G01079 [chloroplast] + 0.0106965 prot_G01588 [chloroplast] + 0.0170967 prot_G01601 [chloroplast] + 0.0266649 prot_G01698 [chloroplast] + 0.0033811 prot_G01740 [chloroplast] + 0.0144323 prot_P56761 [chloroplast] + 0.00342562 prot_P56779 [chloroplast] + 0.00150243 prot_P56781 [chloroplast] + 0.0025454 prot_P56782 [chloroplast] + 0.00239724 prot_P56790 [chloroplast] + 0.00163125 prot_P60129 [chloroplast] + 0.00139477 prot_P61839 [chloroplast] + 0.00161446 prot_P62095 [chloroplast] + 0.00152104 prot_P62100 [chloroplast] + 0.00138054 prot_P62109 [chloroplast] + 0.00172321 prot_P62113 [chloroplast] => O2, oxygen [chloroplast] + 4 H+, proton [thylakoidLumen] + 2 Plastoquinol-9 [chloroplast] | several | 1.10.3.9 | ATTanz_1_CG10360 and ATTanz_1_CG10540 and ATTanz_1_CG11030 and ATTanz_1_CG11160 and ATTanz_1_1G15490 and ATTanz_1_1G42390 and ATTanz_1_1G59910 and ATTanz_1_1G70640 and ATTanz_1_2G14190 and ATTanz_1_2G29960 and ATTanz_1_3G30260 and ATTanz_1_3G46540 and ATTanz_1_4G28350 and AtCg00070 and AtCg00080 and AtCg00220 and AtCg00270 and AtCg00300 and AtCg00550 and AtCg00560 and AtCg00570 and AtCg00580 and AtCg00690 and AtCg00700 | -
photosystem II | 2 H2O, water [chloroplast] + 4 H+, proton [chloroplast] + 4 Photon [chloroplast] + 2 Plastoquinone-9 [chloroplast] + 0.00847227 prot_G00024 [chloroplast] + 0.00585607 prot_G00137 [chloroplast] + 0.00852701 prot_G00232 [chloroplast] + 0.0043989 prot_G00284 [chloroplast] + 0.00411388 prot_G00503 [chloroplast] + 0.00354605 prot_G00579 [chloroplast] + 0.0105973 prot_G00800 [chloroplast] + 0.00334461 prot_G00816 [chloroplast] + 0.00721216 prot_G01079 [chloroplast] + 0.0033811 prot_G01568 [chloroplast] + 0.0106965 prot_G01588 [chloroplast] + 0.0170967 prot_G01673 [chloroplast] + 0.0266649 prot_G01698 [chloroplast] + 0.0144323 prot_P56761 [chloroplast] + 0.00342562 prot_P56779 [chloroplast] + 0.00150243 prot_P56781 [chloroplast] + 0.0025454 prot_P56782 [chloroplast] + 0.00239724 prot_P56790 [chloroplast] + 0.00163125 prot_P60129 [chloroplast] + 0.00139477 prot_P61839 [chloroplast] + 0.00161446 prot_P62095 [chloroplast] + 0.00152104 prot_P62100 [chloroplast] + 0.00138054 prot_P62109 [chloroplast] + 0.00172321 prot_P62113 [chloroplast] => O2, oxygen [chloroplast] + 4 H+, proton [thylakoidLumen] + 2 Plastoquinol-9 [chloroplast] | several | 1.10.3.9 | ATTanz_1_CG10360 and ATTanz_1_CG10540 and ATTanz_1_CG10940 and ATTanz_1_CG11250 and ATTanz_1_1G15490 and ATTanz_1_1G42390 and ATTanz_1_1G59910 and ATTanz_1_1G70640 and ATTanz_1_2G14190 and ATTanz_1_2G29960 and ATTanz_1_3G30260 and ATTanz_1_3G46540 and ATTanz_1_4G28350 and AtCg00070 and AtCg00080 and AtCg00220 and AtCg00270 and AtCg00300 and AtCg00550 and AtCg00560 and AtCg00570 and AtCg00580 and AtCg00690 and AtCg00700 | -
photosystem II | 2 H2O, water [chloroplast] + 4 H+, proton [chloroplast] + 4 Photon [chloroplast] + 2 Plastoquinone-9 [chloroplast] + 0.00847227 prot_G00024 [chloroplast] + 0.00585607 prot_G00137 [chloroplast] + 0.00852701 prot_G00232 [chloroplast] + 0.0043989 prot_G00284 [chloroplast] + 0.00411388 prot_G00503 [chloroplast] + 0.00354605 prot_G00579 [chloroplast] + 0.0105973 prot_G00800 [chloroplast] + 0.00334461 prot_G00816 [chloroplast] + 0.00721216 prot_G01079 [chloroplast] + 0.0106965 prot_G01588 [chloroplast] + 0.0170967 prot_G01639 [chloroplast] + 0.0033811 prot_G01664 [chloroplast] + 0.0266649 prot_G01698 [chloroplast] + 0.0144323 prot_P56761 [chloroplast] + 0.00342562 prot_P56779 [chloroplast] + 0.00150243 prot_P56781 [chloroplast] + 0.0025454 prot_P56782 [chloroplast] + 0.00239724 prot_P56790 [chloroplast] + 0.00163125 prot_P60129 [chloroplast] + 0.00139477 prot_P61839 [chloroplast] + 0.00161446 prot_P62095 [chloroplast] + 0.00152104 prot_P62100 [chloroplast] + 0.00138054 prot_P62109 [chloroplast] + 0.00172321 prot_P62113 [chloroplast] => O2, oxygen [chloroplast] + 4 H+, proton [thylakoidLumen] + 2 Plastoquinol-9 [chloroplast] | several | 1.10.3.9 | ATTanz_1_CG10360 and ATTanz_1_CG10540 and ATTanz_1_CG10930 and ATTanz_1_CG11260 and ATTanz_1_1G15490 and ATTanz_1_1G42390 and ATTanz_1_1G59910 and ATTanz_1_1G70640 and ATTanz_1_2G14190 and ATTanz_1_2G29960 and ATTanz_1_3G30260 and ATTanz_1_3G46540 and ATTanz_1_4G28350 and AtCg00070 and AtCg00080 and AtCg00220 and AtCg00270 and AtCg00300 and AtCg00550 and AtCg00560 and AtCg00570 and AtCg00580 and AtCg00690 and AtCg00700 | -
photosystem II | 2 H2O, water [chloroplast] + 4 H+, proton [chloroplast] + 4 Photon [chloroplast] + 2 Plastoquinone-9 [chloroplast] + 0.00847227 prot_G00024 [chloroplast] + 0.00585607 prot_G00137 [chloroplast] + 0.00852701 prot_G00232 [chloroplast] + 0.0043989 prot_G00284 [chloroplast] + 0.00411388 prot_G00503 [chloroplast] + 0.00354605 prot_G00579 [chloroplast] + 0.0105973 prot_G00800 [chloroplast] + 0.00334461 prot_G00816 [chloroplast] + 0.00721216 prot_G01079 [chloroplast] + 0.0162694 prot_G01576 [chloroplast] + 0.0106965 prot_G01588 [chloroplast] + 0.0266649 prot_G01698 [chloroplast] + 0.0033811 prot_G01722 [chloroplast] + 0.0144323 prot_P56761 [chloroplast] + 0.00342562 prot_P56779 [chloroplast] + 0.00150243 prot_P56781 [chloroplast] + 0.0025454 prot_P56782 [chloroplast] + 0.00239724 prot_P56790 [chloroplast] + 0.00163125 prot_P60129 [chloroplast] + 0.00139477 prot_P61839 [chloroplast] + 0.00161446 prot_P62095 [chloroplast] + 0.00152104 prot_P62100 [chloroplast] + 0.00138054 prot_P62109 [chloroplast] + 0.00172321 prot_P62113 [chloroplast] => O2, oxygen [chloroplast] + 4 H+, proton [thylakoidLumen] + 2 Plastoquinol-9 [chloroplast] | several | 1.10.3.9 | ATTanz_1_CG10360 and ATTanz_1_CG10540 and ATTanz_1_CG10730 and ATTanz_1_CG11460 and ATTanz_1_1G15490 and ATTanz_1_1G42390 and ATTanz_1_1G59910 and ATTanz_1_1G70640 and ATTanz_1_2G14190 and ATTanz_1_2G29960 and ATTanz_1_3G30260 and ATTanz_1_3G46540 and ATTanz_1_4G28350 and AtCg00070 and AtCg00080 and AtCg00220 and AtCg00270 and AtCg00300 and AtCg00550 and AtCg00560 and AtCg00570 and AtCg00580 and AtCg00690 and AtCg00700 | -
photosystem II | 2 H2O, water [chloroplast] + 4 H+, proton [chloroplast] + 4 Photon [chloroplast] + 2 Plastoquinone-9 [chloroplast] + 0.00847227 prot_G00024 [chloroplast] + 0.00585607 prot_G00137 [chloroplast] + 0.00852701 prot_G00232 [chloroplast] + 0.0043989 prot_G00284 [chloroplast] + 0.00411388 prot_G00503 [chloroplast] + 0.00354605 prot_G00579 [chloroplast] + 0.0105973 prot_G00800 [chloroplast] + 0.00334461 prot_G00816 [chloroplast] + 0.00721216 prot_G01079 [chloroplast] + 0.0162694 prot_G01576 [chloroplast] + 0.0106965 prot_G01588 [chloroplast] + 0.0033811 prot_G01684 [chloroplast] + 0.014829 prot_G01779 [chloroplast] + 0.0144323 prot_P56761 [chloroplast] + 0.00342562 prot_P56779 [chloroplast] + 0.00150243 prot_P56781 [chloroplast] + 0.0025454 prot_P56782 [chloroplast] + 0.00239724 prot_P56790 [chloroplast] + 0.00163125 prot_P60129 [chloroplast] + 0.00139477 prot_P61839 [chloroplast] + 0.00161446 prot_P62095 [chloroplast] + 0.00152104 prot_P62100 [chloroplast] + 0.00138054 prot_P62109 [chloroplast] + 0.00172321 prot_P62113 [chloroplast] => O2, oxygen [chloroplast] + 4 H+, proton [thylakoidLumen] + 2 Plastoquinol-9 [chloroplast] | several | 1.10.3.9 | ATTanz_1_CG10360 and ATTanz_1_CG10430 and ATTanz_1_CG10730 and ATTanz_1_CG11570 and ATTanz_1_1G15490 and ATTanz_1_1G42390 and ATTanz_1_1G59910 and ATTanz_1_1G70640 and ATTanz_1_2G14190 and ATTanz_1_2G29960 and ATTanz_1_3G30260 and ATTanz_1_3G46540 and ATTanz_1_4G28350 and AtCg00070 and AtCg00080 and AtCg00220 and AtCg00270 and AtCg00300 and AtCg00550 and AtCg00560 and AtCg00570 and AtCg00580 and AtCg00690 and AtCg00700 | -
photosystem II | 2 H2O, water [chloroplast] + 4 H+, proton [chloroplast] + 4 Photon [chloroplast] + 2 Plastoquinone-9 [chloroplast] + 0.00847227 prot_G00024 [chloroplast] + 0.00585607 prot_G00137 [chloroplast] + 0.00852701 prot_G00232 [chloroplast] + 0.0043989 prot_G00284 [chloroplast] + 0.00411388 prot_G00503 [chloroplast] + 0.00354605 prot_G00579 [chloroplast] + 0.0105973 prot_G00800 [chloroplast] + 0.00334461 prot_G00816 [chloroplast] + 0.00721216 prot_G01079 [chloroplast] + 0.0118793 prot_G01589 [chloroplast] + 0.0266649 prot_G01619 [chloroplast] + 0.0033811 prot_G01636 [chloroplast] + 0.0170967 prot_G01673 [chloroplast] + 0.0144323 prot_P56761 [chloroplast] + 0.00342562 prot_P56779 [chloroplast] + 0.00150243 prot_P56781 [chloroplast] + 0.0025454 prot_P56782 [chloroplast] + 0.00239724 prot_P56790 [chloroplast] + 0.00163125 prot_P60129 [chloroplast] + 0.00139477 prot_P61839 [chloroplast] + 0.00161446 prot_P62095 [chloroplast] + 0.00152104 prot_P62100 [chloroplast] + 0.00138054 prot_P62109 [chloroplast] + 0.00172321 prot_P62113 [chloroplast] => O2, oxygen [chloroplast] + 4 H+, proton [thylakoidLumen] + 2 Plastoquinol-9 [chloroplast] | several | 1.10.3.9 | ATTanz_1_CG10300 and ATTanz_1_CG10500 and ATTanz_1_CG11040 and ATTanz_1_CG11250 and ATTanz_1_1G15490 and ATTanz_1_1G42390 and ATTanz_1_1G59910 and ATTanz_1_1G70640 and ATTanz_1_2G14190 and ATTanz_1_2G29960 and ATTanz_1_3G30260 and ATTanz_1_3G46540 and ATTanz_1_4G28350 and AtCg00070 and AtCg00080 and AtCg00220 and AtCg00270 and AtCg00300 and AtCg00550 and AtCg00560 and AtCg00570 and AtCg00580 and AtCg00690 and AtCg00700 | -
photosystem II | 2 H2O, water [chloroplast] + 4 H+, proton [chloroplast] + 4 Photon [chloroplast] + 2 Plastoquinone-9 [chloroplast] + 0.00847227 prot_G00024 [chloroplast] + 0.00585607 prot_G00137 [chloroplast] + 0.00852701 prot_G00232 [chloroplast] + 0.0043989 prot_G00284 [chloroplast] + 0.00411388 prot_G00503 [chloroplast] + 0.00354605 prot_G00579 [chloroplast] + 0.0105973 prot_G00800 [chloroplast] + 0.00334461 prot_G00816 [chloroplast] + 0.00721216 prot_G01079 [chloroplast] + 0.0118793 prot_G01589 [chloroplast] + 0.0170967 prot_G01601 [chloroplast] + 0.0266649 prot_G01619 [chloroplast] + 0.0033811 prot_G01664 [chloroplast] + 0.0144323 prot_P56761 [chloroplast] + 0.00342562 prot_P56779 [chloroplast] + 0.00150243 prot_P56781 [chloroplast] + 0.0025454 prot_P56782 [chloroplast] + 0.00239724 prot_P56790 [chloroplast] + 0.00163125 prot_P60129 [chloroplast] + 0.00139477 prot_P61839 [chloroplast] + 0.00161446 prot_P62095 [chloroplast] + 0.00152104 prot_P62100 [chloroplast] + 0.00138054 prot_P62109 [chloroplast] + 0.00172321 prot_P62113 [chloroplast] => O2, oxygen [chloroplast] + 4 H+, proton [thylakoidLumen] + 2 Plastoquinol-9 [chloroplast] | several | 1.10.3.9 | ATTanz_1_CG10300 and ATTanz_1_CG10500 and ATTanz_1_CG11030 and ATTanz_1_CG11260 and ATTanz_1_1G15490 and ATTanz_1_1G42390 and ATTanz_1_1G59910 and ATTanz_1_1G70640 and ATTanz_1_2G14190 and ATTanz_1_2G29960 and ATTanz_1_3G30260 and ATTanz_1_3G46540 and ATTanz_1_4G28350 and AtCg00070 and AtCg00080 and AtCg00220 and AtCg00270 and AtCg00300 and AtCg00550 and AtCg00560 and AtCg00570 and AtCg00580 and AtCg00690 and AtCg00700 | -
photosystem II | 2 H2O, water [chloroplast] + 4 H+, proton [chloroplast] + 4 Photon [chloroplast] + 2 Plastoquinone-9 [chloroplast] + 0.00847227 prot_G00024 [chloroplast] + 0.00585607 prot_G00137 [chloroplast] + 0.00852701 prot_G00232 [chloroplast] + 0.0043989 prot_G00284 [chloroplast] + 0.00411388 prot_G00503 [chloroplast] + 0.00354605 prot_G00579 [chloroplast] + 0.0105973 prot_G00800 [chloroplast] + 0.00334461 prot_G00816 [chloroplast] + 0.00721216 prot_G01079 [chloroplast] + 0.0033811 prot_G01568 [chloroplast] + 0.0118793 prot_G01589 [chloroplast] + 0.0266649 prot_G01619 [chloroplast] + 0.0167511 prot_G01767 [chloroplast] + 0.0144323 prot_P56761 [chloroplast] + 0.00342562 prot_P56779 [chloroplast] + 0.00150243 prot_P56781 [chloroplast] + 0.0025454 prot_P56782 [chloroplast] + 0.00239724 prot_P56790 [chloroplast] + 0.00163125 prot_P60129 [chloroplast] + 0.00139477 prot_P61839 [chloroplast] + 0.00161446 prot_P62095 [chloroplast] + 0.00152104 prot_P62100 [chloroplast] + 0.00138054 prot_P62109 [chloroplast] + 0.00172321 prot_P62113 [chloroplast] => O2, oxygen [chloroplast] + 4 H+, proton [thylakoidLumen] + 2 Plastoquinol-9 [chloroplast] | several | 1.10.3.9 | ATTanz_1_CG10300 and ATTanz_1_CG10500 and ATTanz_1_CG10940 and ATTanz_1_CG11350 and ATTanz_1_1G15490 and ATTanz_1_1G42390 and ATTanz_1_1G59910 and ATTanz_1_1G70640 and ATTanz_1_2G14190 and ATTanz_1_2G29960 and ATTanz_1_3G30260 and ATTanz_1_3G46540 and ATTanz_1_4G28350 and AtCg00070 and AtCg00080 and AtCg00220 and AtCg00270 and AtCg00300 and AtCg00550 and AtCg00560 and AtCg00570 and AtCg00580 and AtCg00690 and AtCg00700 | -
photosystem II | 2 H2O, water [chloroplast] + 4 H+, proton [chloroplast] + 4 Photon [chloroplast] + 2 Plastoquinone-9 [chloroplast] + 0.00847227 prot_G00024 [chloroplast] + 0.00585607 prot_G00137 [chloroplast] + 0.00852701 prot_G00232 [chloroplast] + 0.0043989 prot_G00284 [chloroplast] + 0.00411388 prot_G00503 [chloroplast] + 0.00354605 prot_G00579 [chloroplast] + 0.00334461 prot_G00816 [chloroplast] + 0.00721216 prot_G01079 [chloroplast] + 0.0106338 prot_G01365 [chloroplast] + 0.0106965 prot_G01588 [chloroplast] + 0.0170967 prot_G01673 [chloroplast] + 0.0266649 prot_G01698 [chloroplast] + 0.0033811 prot_G01765 [chloroplast] + 0.0144323 prot_P56761 [chloroplast] + 0.00342562 prot_P56779 [chloroplast] + 0.00150243 prot_P56781 [chloroplast] + 0.0025454 prot_P56782 [chloroplast] + 0.00239724 prot_P56790 [chloroplast] + 0.00163125 prot_P60129 [chloroplast] + 0.00139477 prot_P61839 [chloroplast] + 0.00161446 prot_P62095 [chloroplast] + 0.00152104 prot_P62100 [chloroplast] + 0.00138054 prot_P62109 [chloroplast] + 0.00172321 prot_P62113 [chloroplast] => O2, oxygen [chloroplast] + 4 H+, proton [thylakoidLumen] + 2 Plastoquinol-9 [chloroplast] | several | 1.10.3.9 | ATTanz_1_CG10360 and ATTanz_1_CG10540 and ATTanz_1_CG11250 and ATTanz_1_CG11360 and ATTanz_1_1G15490 and ATTanz_1_1G42390 and ATTanz_1_1G59910 and ATTanz_1_1G70640 and ATTanz_1_2G14190 and ATTanz_1_2G29960 and ATTanz_1_3G30260 and ATTanz_1_4G28350 and ATTanz_1_5G66040 and AtCg00070 and AtCg00080 and AtCg00220 and AtCg00270 and AtCg00300 and AtCg00550 and AtCg00560 and AtCg00570 and AtCg00580 and AtCg00690 and AtCg00700 | -
photosystem II | 2 H2O, water [chloroplast] + 4 H+, proton [chloroplast] + 4 Photon [chloroplast] + 2 Plastoquinone-9 [chloroplast] + 0.00847227 prot_G00024 [chloroplast] + 0.00585607 prot_G00137 [chloroplast] + 0.00852701 prot_G00232 [chloroplast] + 0.0043989 prot_G00284 [chloroplast] + 0.00411388 prot_G00503 [chloroplast] + 0.00354605 prot_G00579 [chloroplast] + 0.0105973 prot_G00800 [chloroplast] + 0.00334461 prot_G00816 [chloroplast] + 0.00721216 prot_G01079 [chloroplast] + 0.0118793 prot_G01589 [chloroplast] + 0.0266649 prot_G01619 [chloroplast] + 0.0170967 prot_G01639 [chloroplast] + 0.0033811 prot_G01765 [chloroplast] + 0.0144323 prot_P56761 [chloroplast] + 0.00342562 prot_P56779 [chloroplast] + 0.00150243 prot_P56781 [chloroplast] + 0.0025454 prot_P56782 [chloroplast] + 0.00239724 prot_P56790 [chloroplast] + 0.00163125 prot_P60129 [chloroplast] + 0.00139477 prot_P61839 [chloroplast] + 0.00161446 prot_P62095 [chloroplast] + 0.00152104 prot_P62100 [chloroplast] + 0.00138054 prot_P62109 [chloroplast] + 0.00172321 prot_P62113 [chloroplast] => O2, oxygen [chloroplast] + 4 H+, proton [thylakoidLumen] + 2 Plastoquinol-9 [chloroplast] | several | 1.10.3.9 | ATTanz_1_CG10300 and ATTanz_1_CG10500 and ATTanz_1_CG10930 and ATTanz_1_CG11360 and ATTanz_1_1G15490 and ATTanz_1_1G42390 and ATTanz_1_1G59910 and ATTanz_1_1G70640 and ATTanz_1_2G14190 and ATTanz_1_2G29960 and ATTanz_1_3G30260 and ATTanz_1_3G46540 and ATTanz_1_4G28350 and AtCg00070 and AtCg00080 and AtCg00220 and AtCg00270 and AtCg00300 and AtCg00550 and AtCg00560 and AtCg00570 and AtCg00580 and AtCg00690 and AtCg00700 | -
photosystem II | 2 H2O, water [chloroplast] + 4 H+, proton [chloroplast] + 4 Photon [chloroplast] + 2 Plastoquinone-9 [chloroplast] + 0.00847227 prot_G00024 [chloroplast] + 0.00585607 prot_G00137 [chloroplast] + 0.00852701 prot_G00232 [chloroplast] + 0.0043989 prot_G00284 [chloroplast] + 0.00411388 prot_G00503 [chloroplast] + 0.00354605 prot_G00579 [chloroplast] + 0.0105973 prot_G00800 [chloroplast] + 0.00334461 prot_G00816 [chloroplast] + 0.00721216 prot_G01079 [chloroplast] + 0.0266649 prot_G01696 [chloroplast] + 0.0118793 prot_G01706 [chloroplast] + 0.0170967 prot_G01717 [chloroplast] + 0.0033811 prot_G01740 [chloroplast] + 0.0144323 prot_P56761 [chloroplast] + 0.00342562 prot_P56779 [chloroplast] + 0.00150243 prot_P56781 [chloroplast] + 0.0025454 prot_P56782 [chloroplast] + 0.00239724 prot_P56790 [chloroplast] + 0.00163125 prot_P60129 [chloroplast] + 0.00139477 prot_P61839 [chloroplast] + 0.00161446 prot_P62095 [chloroplast] + 0.00152104 prot_P62100 [chloroplast] + 0.00138054 prot_P62109 [chloroplast] + 0.00172321 prot_P62113 [chloroplast] => O2, oxygen [chloroplast] + 4 H+, proton [thylakoidLumen] + 2 Plastoquinol-9 [chloroplast] | several | 1.10.3.9 | ATTanz_1_CG10190 and ATTanz_1_CG10590 and ATTanz_1_CG11150 and ATTanz_1_CG11160 and ATTanz_1_1G15490 and ATTanz_1_1G42390 and ATTanz_1_1G59910 and ATTanz_1_1G70640 and ATTanz_1_2G14190 and ATTanz_1_2G29960 and ATTanz_1_3G30260 and ATTanz_1_3G46540 and ATTanz_1_4G28350 and AtCg00070 and AtCg00080 and AtCg00220 and AtCg00270 and AtCg00300 and AtCg00550 and AtCg00560 and AtCg00570 and AtCg00580 and AtCg00690 and AtCg00700 | -
photosystem II | 2 H2O, water [chloroplast] + 4 H+, proton [chloroplast] + 4 Photon [chloroplast] + 2 Plastoquinone-9 [chloroplast] + 0.00847227 prot_G00024 [chloroplast] + 0.00585607 prot_G00137 [chloroplast] + 0.00852701 prot_G00232 [chloroplast] + 0.0043989 prot_G00284 [chloroplast] + 0.00411388 prot_G00503 [chloroplast] + 0.00354605 prot_G00579 [chloroplast] + 0.0105973 prot_G00800 [chloroplast] + 0.00334461 prot_G00816 [chloroplast] + 0.00721216 prot_G01079 [chloroplast] + 0.0118793 prot_G01575 [chloroplast] + 0.0033811 prot_G01636 [chloroplast] + 0.0266649 prot_G01696 [chloroplast] + 0.0167511 prot_G01767 [chloroplast] + 0.0144323 prot_P56761 [chloroplast] + 0.00342562 prot_P56779 [chloroplast] + 0.00150243 prot_P56781 [chloroplast] + 0.0025454 prot_P56782 [chloroplast] + 0.00239724 prot_P56790 [chloroplast] + 0.00163125 prot_P60129 [chloroplast] + 0.00139477 prot_P61839 [chloroplast] + 0.00161446 prot_P62095 [chloroplast] + 0.00152104 prot_P62100 [chloroplast] + 0.00138054 prot_P62109 [chloroplast] + 0.00172321 prot_P62113 [chloroplast] => O2, oxygen [chloroplast] + 4 H+, proton [thylakoidLumen] + 2 Plastoquinol-9 [chloroplast] | several | 1.10.3.9 | ATTanz_1_CG10110 and ATTanz_1_CG10590 and ATTanz_1_CG11040 and ATTanz_1_CG11350 and ATTanz_1_1G15490 and ATTanz_1_1G42390 and ATTanz_1_1G59910 and ATTanz_1_1G70640 and ATTanz_1_2G14190 and ATTanz_1_2G29960 and ATTanz_1_3G30260 and ATTanz_1_3G46540 and ATTanz_1_4G28350 and AtCg00070 and AtCg00080 and AtCg00220 and AtCg00270 and AtCg00300 and AtCg00550 and AtCg00560 and AtCg00570 and AtCg00580 and AtCg00690 and AtCg00700 | -
photosystem II | 2 H2O, water [chloroplast] + 4 H+, proton [chloroplast] + 4 Photon [chloroplast] + 2 Plastoquinone-9 [chloroplast] + 0.00847227 prot_G00024 [chloroplast] + 0.00585607 prot_G00137 [chloroplast] + 0.00852701 prot_G00232 [chloroplast] + 0.0043989 prot_G00284 [chloroplast] + 0.00411388 prot_G00503 [chloroplast] + 0.00354605 prot_G00579 [chloroplast] + 0.0105973 prot_G00800 [chloroplast] + 0.00334461 prot_G00816 [chloroplast] + 0.00721216 prot_G01079 [chloroplast] + 0.0118793 prot_G01575 [chloroplast] + 0.0170967 prot_G01601 [chloroplast] + 0.0266649 prot_G01696 [chloroplast] + 0.0033811 prot_G01765 [chloroplast] + 0.0144323 prot_P56761 [chloroplast] + 0.00342562 prot_P56779 [chloroplast] + 0.00150243 prot_P56781 [chloroplast] + 0.0025454 prot_P56782 [chloroplast] + 0.00239724 prot_P56790 [chloroplast] + 0.00163125 prot_P60129 [chloroplast] + 0.00139477 prot_P61839 [chloroplast] + 0.00161446 prot_P62095 [chloroplast] + 0.00152104 prot_P62100 [chloroplast] + 0.00138054 prot_P62109 [chloroplast] + 0.00172321 prot_P62113 [chloroplast] => O2, oxygen [chloroplast] + 4 H+, proton [thylakoidLumen] + 2 Plastoquinol-9 [chloroplast] | several | 1.10.3.9 | ATTanz_1_CG10110 and ATTanz_1_CG10590 and ATTanz_1_CG11030 and ATTanz_1_CG11360 and ATTanz_1_1G15490 and ATTanz_1_1G42390 and ATTanz_1_1G59910 and ATTanz_1_1G70640 and ATTanz_1_2G14190 and ATTanz_1_2G29960 and ATTanz_1_3G30260 and ATTanz_1_3G46540 and ATTanz_1_4G28350 and AtCg00070 and AtCg00080 and AtCg00220 and AtCg00270 and AtCg00300 and AtCg00550 and AtCg00560 and AtCg00570 and AtCg00580 and AtCg00690 and AtCg00700 | -
photosystem II | 2 H2O, water [chloroplast] + 4 H+, proton [chloroplast] + 4 Photon [chloroplast] + 2 Plastoquinone-9 [chloroplast] + 0.00847227 prot_G00024 [chloroplast] + 0.00585607 prot_G00137 [chloroplast] + 0.00852701 prot_G00232 [chloroplast] + 0.0043989 prot_G00284 [chloroplast] + 0.00411388 prot_G00503 [chloroplast] + 0.00354605 prot_G00579 [chloroplast] + 0.0105973 prot_G00800 [chloroplast] + 0.00334461 prot_G00816 [chloroplast] + 0.00721216 prot_G01079 [chloroplast] + 0.0033811 prot_G01568 [chloroplast] + 0.0118793 prot_G01575 [chloroplast] + 0.0266649 prot_G01696 [chloroplast] + 0.0170967 prot_G01731 [chloroplast] + 0.0144323 prot_P56761 [chloroplast] + 0.00342562 prot_P56779 [chloroplast] + 0.00150243 prot_P56781 [chloroplast] + 0.0025454 prot_P56782 [chloroplast] + 0.00239724 prot_P56790 [chloroplast] + 0.00163125 prot_P60129 [chloroplast] + 0.00139477 prot_P61839 [chloroplast] + 0.00161446 prot_P62095 [chloroplast] + 0.00152104 prot_P62100 [chloroplast] + 0.00138054 prot_P62109 [chloroplast] + 0.00172321 prot_P62113 [chloroplast] => O2, oxygen [chloroplast] + 4 H+, proton [thylakoidLumen] + 2 Plastoquinol-9 [chloroplast] | several | 1.10.3.9 | ATTanz_1_CG10110 and ATTanz_1_CG10590 and ATTanz_1_CG10940 and ATTanz_1_CG11450 and ATTanz_1_1G15490 and ATTanz_1_1G42390 and ATTanz_1_1G59910 and ATTanz_1_1G70640 and ATTanz_1_2G14190 and ATTanz_1_2G29960 and ATTanz_1_3G30260 and ATTanz_1_3G46540 and ATTanz_1_4G28350 and AtCg00070 and AtCg00080 and AtCg00220 and AtCg00270 and AtCg00300 and AtCg00550 and AtCg00560 and AtCg00570 and AtCg00580 and AtCg00690 and AtCg00700 | -
photosystem II | 2 H2O, water [chloroplast] + 4 H+, proton [chloroplast] + 4 Photon [chloroplast] + 2 Plastoquinone-9 [chloroplast] + 0.00847227 prot_G00024 [chloroplast] + 0.00585607 prot_G00137 [chloroplast] + 0.00852701 prot_G00232 [chloroplast] + 0.0043989 prot_G00284 [chloroplast] + 0.00411388 prot_G00503 [chloroplast] + 0.00354605 prot_G00579 [chloroplast] + 0.0105973 prot_G00800 [chloroplast] + 0.00334461 prot_G00816 [chloroplast] + 0.00721216 prot_G01079 [chloroplast] + 0.0118793 prot_G01575 [chloroplast] + 0.0170967 prot_G01639 [chloroplast] + 0.0266649 prot_G01696 [chloroplast] + 0.0033811 prot_G01722 [chloroplast] + 0.0144323 prot_P56761 [chloroplast] + 0.00342562 prot_P56779 [chloroplast] + 0.00150243 prot_P56781 [chloroplast] + 0.0025454 prot_P56782 [chloroplast] + 0.00239724 prot_P56790 [chloroplast] + 0.00163125 prot_P60129 [chloroplast] + 0.00139477 prot_P61839 [chloroplast] + 0.00161446 prot_P62095 [chloroplast] + 0.00152104 prot_P62100 [chloroplast] + 0.00138054 prot_P62109 [chloroplast] + 0.00172321 prot_P62113 [chloroplast] => O2, oxygen [chloroplast] + 4 H+, proton [thylakoidLumen] + 2 Plastoquinol-9 [chloroplast] | several | 1.10.3.9 | ATTanz_1_CG10110 and ATTanz_1_CG10590 and ATTanz_1_CG10930 and ATTanz_1_CG11460 and ATTanz_1_1G15490 and ATTanz_1_1G42390 and ATTanz_1_1G59910 and ATTanz_1_1G70640 and ATTanz_1_2G14190 and ATTanz_1_2G29960 and ATTanz_1_3G30260 and ATTanz_1_3G46540 and ATTanz_1_4G28350 and AtCg00070 and AtCg00080 and AtCg00220 and AtCg00270 and AtCg00300 and AtCg00550 and AtCg00560 and AtCg00570 and AtCg00580 and AtCg00690 and AtCg00700 | -
photosystem II | 2 H2O, water [chloroplast] + 4 H+, proton [chloroplast] + 4 Photon [chloroplast] + 2 Plastoquinone-9 [chloroplast] + 0.00847227 prot_G00024 [chloroplast] + 0.00585607 prot_G00137 [chloroplast] + 0.00852701 prot_G00232 [chloroplast] + 0.0043989 prot_G00284 [chloroplast] + 0.00411388 prot_G00503 [chloroplast] + 0.00354605 prot_G00579 [chloroplast] + 0.0105973 prot_G00800 [chloroplast] + 0.00334461 prot_G00816 [chloroplast] + 0.00721216 prot_G01079 [chloroplast] + 0.0033811 prot_G01664 [chloroplast] + 0.0170967 prot_G01673 [chloroplast] + 0.0266649 prot_G01698 [chloroplast] + 0.0118793 prot_G01726 [chloroplast] + 0.0144323 prot_P56761 [chloroplast] + 0.00342562 prot_P56779 [chloroplast] + 0.00150243 prot_P56781 [chloroplast] + 0.0025454 prot_P56782 [chloroplast] + 0.00239724 prot_P56790 [chloroplast] + 0.00163125 prot_P60129 [chloroplast] + 0.00139477 prot_P61839 [chloroplast] + 0.00161446 prot_P62095 [chloroplast] + 0.00152104 prot_P62100 [chloroplast] + 0.00138054 prot_P62109 [chloroplast] + 0.00172321 prot_P62113 [chloroplast] => O2, oxygen [chloroplast] + 4 H+, proton [thylakoidLumen] + 2 Plastoquinol-9 [chloroplast] | several | 1.10.3.9 | ATTanz_1_CG10040 and ATTanz_1_CG10540 and ATTanz_1_CG11250 and ATTanz_1_CG11260 and ATTanz_1_1G15490 and ATTanz_1_1G42390 and ATTanz_1_1G59910 and ATTanz_1_1G70640 and ATTanz_1_2G14190 and ATTanz_1_2G29960 and ATTanz_1_3G30260 and ATTanz_1_3G46540 and ATTanz_1_4G28350 and AtCg00070 and AtCg00080 and AtCg00220 and AtCg00270 and AtCg00300 and AtCg00550 and AtCg00560 and AtCg00570 and AtCg00580 and AtCg00690 and AtCg00700 | -
photosystem II | 2 H2O, water [chloroplast] + 4 H+, proton [chloroplast] + 4 Photon [chloroplast] + 2 Plastoquinone-9 [chloroplast] + 0.00847227 prot_G00024 [chloroplast] + 0.00585607 prot_G00137 [chloroplast] + 0.00852701 prot_G00232 [chloroplast] + 0.0043989 prot_G00284 [chloroplast] + 0.00411388 prot_G00503 [chloroplast] + 0.00354605 prot_G00579 [chloroplast] + 0.0105973 prot_G00800 [chloroplast] + 0.00334461 prot_G00816 [chloroplast] + 0.00721216 prot_G01079 [chloroplast] + 0.0266649 prot_G01698 [chloroplast] + 0.0118793 prot_G01726 [chloroplast] + 0.0033811 prot_G01740 [chloroplast] + 0.0167511 prot_G01767 [chloroplast] + 0.0144323 prot_P56761 [chloroplast] + 0.00342562 prot_P56779 [chloroplast] + 0.00150243 prot_P56781 [chloroplast] + 0.0025454 prot_P56782 [chloroplast] + 0.00239724 prot_P56790 [chloroplast] + 0.00163125 prot_P60129 [chloroplast] + 0.00139477 prot_P61839 [chloroplast] + 0.00161446 prot_P62095 [chloroplast] + 0.00152104 prot_P62100 [chloroplast] + 0.00138054 prot_P62109 [chloroplast] + 0.00172321 prot_P62113 [chloroplast] => O2, oxygen [chloroplast] + 4 H+, proton [thylakoidLumen] + 2 Plastoquinol-9 [chloroplast] | several | 1.10.3.9 | ATTanz_1_CG10040 and ATTanz_1_CG10540 and ATTanz_1_CG11160 and ATTanz_1_CG11350 and ATTanz_1_1G15490 and ATTanz_1_1G42390 and ATTanz_1_1G59910 and ATTanz_1_1G70640 and ATTanz_1_2G14190 and ATTanz_1_2G29960 and ATTanz_1_3G30260 and ATTanz_1_3G46540 and ATTanz_1_4G28350 and AtCg00070 and AtCg00080 and AtCg00220 and AtCg00270 and AtCg00300 and AtCg00550 and AtCg00560 and AtCg00570 and AtCg00580 and AtCg00690 and AtCg00700 | -
photosystem II | 2 H2O, water [chloroplast] + 4 H+, proton [chloroplast] + 4 Photon [chloroplast] + 2 Plastoquinone-9 [chloroplast] + 0.00847227 prot_G00024 [chloroplast] + 0.00585607 prot_G00137 [chloroplast] + 0.00852701 prot_G00232 [chloroplast] + 0.0043989 prot_G00284 [chloroplast] + 0.00411388 prot_G00503 [chloroplast] + 0.00354605 prot_G00579 [chloroplast] + 0.0105973 prot_G00800 [chloroplast] + 0.00334461 prot_G00816 [chloroplast] + 0.00721216 prot_G01079 [chloroplast] + 0.0266649 prot_G01698 [chloroplast] + 0.0170967 prot_G01717 [chloroplast] + 0.0118793 prot_G01726 [chloroplast] + 0.0033811 prot_G01765 [chloroplast] + 0.0144323 prot_P56761 [chloroplast] + 0.00342562 prot_P56779 [chloroplast] + 0.00150243 prot_P56781 [chloroplast] + 0.0025454 prot_P56782 [chloroplast] + 0.00239724 prot_P56790 [chloroplast] + 0.00163125 prot_P60129 [chloroplast] + 0.00139477 prot_P61839 [chloroplast] + 0.00161446 prot_P62095 [chloroplast] + 0.00152104 prot_P62100 [chloroplast] + 0.00138054 prot_P62109 [chloroplast] + 0.00172321 prot_P62113 [chloroplast] => O2, oxygen [chloroplast] + 4 H+, proton [thylakoidLumen] + 2 Plastoquinol-9 [chloroplast] | several | 1.10.3.9 | ATTanz_1_CG10040 and ATTanz_1_CG10540 and ATTanz_1_CG11150 and ATTanz_1_CG11360 and ATTanz_1_1G15490 and ATTanz_1_1G42390 and ATTanz_1_1G59910 and ATTanz_1_1G70640 and ATTanz_1_2G14190 and ATTanz_1_2G29960 and ATTanz_1_3G30260 and ATTanz_1_3G46540 and ATTanz_1_4G28350 and AtCg00070 and AtCg00080 and AtCg00220 and AtCg00270 and AtCg00300 and AtCg00550 and AtCg00560 and AtCg00570 and AtCg00580 and AtCg00690 and AtCg00700 | -

Subsystem: Lightreactions